iEC042_1314 (pascalaldo/bigg_models_data): Glycerophospholipid metabolism (part 2 of 2)
Organism: an organism or community that the file does not name
248 reactions and 26 genes.
The model file names no subsystems; reactions are grouped by the subsystem or pathway that their identifiers have in BiGG, VMH, KEGG or MetaCyc, so a group may be only a fragment of its pathway.

reaction | equation | compartment | EC | gene rule | PMID
apolipoprotein N-acyltransferase (phosphatidylethanolamine, periplasm) | applipoprotein + phosphatidylethanolamine (dihexadecanoyl, n-C16:0) → 2-Acyl-sn-glycero-3-phosphoethanolamine (n-C16:0) + lipoprotein | periplasm | - | EC042_0692 and EC042_1844 | -
aldose reductase (acetol) | Acetol + H+ + NADH → (R)-Propane-1,2-diol + NAD+ | cytosol | - | EC042_4321 | -
Glycerophosphodiester phosphodiesterase (Glycerophosphocholine) | sn-Glycero-3-phosphocholine + H2O → Choline + Glycerol 3-phosphate + H+ | cytosol | 3.1.4.2, 3.1.4.46 | EC042_3710 | -
Glycerophosphodiester phosphodiesterase (Glycerophosphocholine) | sn-Glycero-3-phosphocholine + H2O → Choline + Glycerol 3-phosphate + H+ | periplasm | 3.1.4.2, 3.1.4.46 | EC042_2482 | -
Glycerophosphodiester phosphodiesterase (Glycerophosphoserine) | Glycerophosphoserine + H2O → Glycerol 3-phosphate + H+ + L-Serine | cytosol | 3.1.4.46 | EC042_3710 | -
Glycerophosphodiester phosphodiesterase (Glycerophosphoserine) | Glycerophosphoserine + H2O → Glycerol 3-phosphate + H+ + L-Serine | periplasm | 3.1.4.46 | EC042_2482 | -
Glycerophosphodiester phosphodiesterase (Glycerophosphoinositol) | sn-Glycero-3-phospho-1-inositol + H2O → Glycerol 3-phosphate + H+ + myo-Inositol | cytosol | 3.1.4.44 | EC042_3710 | -
Glycerophosphodiester phosphodiesterase (Glycerophosphoinositol) | sn-Glycero-3-phospho-1-inositol + H2O → Glycerol 3-phosphate + H+ + myo-Inositol | periplasm | 3.1.4.44 | EC042_2482 | -
Lysophospholipase L2 (2-acylglycerophosphotidate, n-C12:0) | 2-dodecanoyl-sn-glycerol 3-phosphate + H2O → Dodecanoate (n-C12:0) + Glycerol 3-phosphate + 2 H+ | cytosol | 3.1.1.5 | EC042_4205 | -
Lysophospholipase L2 (2-acylglycerophosphotidate, n-C14:0) | 2-tetradecanoyl-sn-glycerol 3-phosphate + H2O → Glycerol 3-phosphate + 2 H+ + tetradecanoate (n-C14:0) | cytosol | 3.1.1.5 | EC042_4205 | -
Lysophospholipase L2 (2-acylglycerophosphotidate, n-C14:1) | 2-tetradec-7-enoyl-sn-glycerol 3-phosphate + H2O → Glycerol 3-phosphate + 2 H+ + tetradecenoate (n-C14:1) | cytosol | 3.1.1.5 | EC042_4205 | -
Lysophospholipase L2 (2-acylglycerophosphotidate, n-C16:0) | 2-hexadecanoyl-sn-glycerol 3-phosphate + H2O → Glycerol 3-phosphate + 2 H+ + Hexadecanoate (n-C16:0) | cytosol | 3.1.1.5 | EC042_4205 | -
Lysophospholipase L2 (2-acylglycerophosphotidate, n-C16:1) | 2-hexadec-9-enoyl-sn-glycerol 3-phosphate + H2O → Glycerol 3-phosphate + 2 H+ + Hexadecenoate (n-C16:1) | cytosol | - | EC042_4205 | -
Lysophospholipase L2 (2-acylglycerophosphotidate, n-C18:0) | 2-octadecanoyl-sn-glycerol 3-phosphate + H2O → Glycerol 3-phosphate + 2 H+ + octadecanoate (n-C18:0) | cytosol | 3.1.1.5 | EC042_4205 | -
Lysophospholipase L2 (2-acylglycerophosphotidate, n-C18:1) | 2-octadec-11-enoyl-sn-glycerol 3-phosphate + H2O → Glycerol 3-phosphate + 2 H+ + octadecenoate (n-C18:1) | cytosol | - | EC042_4205 | -
Lysophospholipase L2 (2-acylglycerophosphoethanolamine, n-C12:0) | 2-Acyl-sn-glycero-3-phosphoethanolamine (n-C12:0) + H2O → Dodecanoate (n-C12:0) + sn-Glycero-3-phosphoethanolamine + H+ | cytosol | - | EC042_4205 | -
Lysophospholipase L2 (2-acylglycerophosphoethanolamine, n-C14:0) | 2-Acyl-sn-glycero-3-phosphoethanolamine (n-C14:0) + H2O → sn-Glycero-3-phosphoethanolamine + H+ + tetradecanoate (n-C14:0) | cytosol | - | EC042_4205 | -
Lysophospholipase L2 (2-acylglycerophosphoethanolamine, n-C14:1) | 2-Acyl-sn-glycero-3-phosphoethanolamine (n-C14:1) + H2O → sn-Glycero-3-phosphoethanolamine + H+ + tetradecenoate (n-C14:1) | cytosol | - | EC042_4205 | -
Lysophospholipase L2 (2-acylglycerophosphoethanolamine, n-C16:0) | 2-Acyl-sn-glycero-3-phosphoethanolamine (n-C16:0) + H2O → sn-Glycero-3-phosphoethanolamine + H+ + Hexadecanoate (n-C16:0) | cytosol | 3.1.1.5 | EC042_4205 | -
Lysophospholipase L2 (2-acylglycerophosphoethanolamine, n-C16:1) | 2-Acyl-sn-glycero-3-phosphoethanolamine (n-C16:1) + H2O → sn-Glycero-3-phosphoethanolamine + H+ + Hexadecenoate (n-C16:1) | cytosol | - | EC042_4205 | -
Lysophospholipase L2 (2-acylglycerophosphoethanolamine, n-C18:0) | 2-Acyl-sn-glycero-3-phosphoethanolamine (n-C18:0) + H2O → sn-Glycero-3-phosphoethanolamine + H+ + octadecanoate (n-C18:0) | cytosol | 3.1.1.5 | EC042_4205 | -
Lysophospholipase L2 (2-acylglycerophosphoethanolamine, n-C18:1) | 2-Acyl-sn-glycero-3-phosphoethanolamine (n-C18:1) + H2O → sn-Glycero-3-phosphoethanolamine + H+ + octadecenoate (n-C18:1) | cytosol | - | EC042_4205 | -
Lysophospholipase L2 (2-acylglycerophosphoglycerol, n-C12:0) | 2-Acyl-sn-glycero-3-phosphoglycerol (n-C12:0) + H2O → Dodecanoate (n-C12:0) + Glycerophosphoglycerol + H+ | cytosol | - | EC042_4205 | -
Lysophospholipase L2 (2-acylglycerophosphoglycerol, n-C14:0) | 2-Acyl-sn-glycero-3-phosphoglycerol (n-C14:0) + H2O → Glycerophosphoglycerol + H+ + tetradecanoate (n-C14:0) | cytosol | - | EC042_4205 | -
Lysophospholipase L2 (2-acylglycerophosphoglycerol, n-C14:1) | 2-Acyl-sn-glycero-3-phosphoglycerol (n-C14:1) + H2O → Glycerophosphoglycerol + H+ + tetradecenoate (n-C14:1) | cytosol | - | EC042_4205 | -
Lysophospholipase L2 (2-acylglycerophosphoglycerol, n-C16:0) | 2-Acyl-sn-glycero-3-phosphoglycerol (n-C16:0) + H2O → Glycerophosphoglycerol + H+ + Hexadecanoate (n-C16:0) | cytosol | - | EC042_4205 | -
Lysophospholipase L2 (2-acylglycerophosphoglycerol, n-C16:1) | 2-Acyl-sn-glycero-3-phosphoglycerol (n-C16:1) + H2O → Glycerophosphoglycerol + H+ + Hexadecenoate (n-C16:1) | cytosol | - | EC042_4205 | -
Lysophospholipase L2 (2-acylglycerophosphoglycerol, n-C18:0) | 2-Acyl-sn-glycero-3-phosphoglycerol (n-C18:0) + H2O → Glycerophosphoglycerol + H+ + octadecanoate (n-C18:0) | cytosol | - | EC042_4205 | -
Lysophospholipase L2 (2-acylglycerophosphoglycerol, n-C18:1) | 2-Acyl-sn-glycero-3-phosphoglycerol (n-C18:1) + H2O → Glycerophosphoglycerol + H+ + octadecenoate (n-C18:1) | cytosol | - | EC042_4205 | -
phosphatidylglycerol phosphate phosphatase (periplasm, n-C14:0) | H2O + Phosphatidylglycerophosphate (didodecanoyl, n-C12:0) → Phosphatidylglycerol (didodecanoyl, n-C12:0) + Phosphate | periplasm | 3.1.3.27 | EC042_0453 or EC042_1403 | -
cardiolipin synthase (periplasmic, n-C12:0) | 2 Phosphatidylglycerol (didodecanoyl, n-C12:0) ⇌ cardiolipin (tetradodecanoyl, n-C12:0) + Glycerol | periplasm | - | EC042_0879 or EC042_1303 | -
cardiolipin hydrolase (periplasm, n-C12:0) | cardiolipin (tetradodecanoyl, n-C12:0) + H2O → H+ + 1,2-didodecanoyl-sn-glycerol 3-phosphate + Phosphatidylglycerol (didodecanoyl, n-C12:0) | periplasm | - | - | -
Phosphatidate phosphatase (periplasmic, n-C12:0) | H2O + 1,2-didodecanoyl-sn-glycerol 3-phosphate → 1,2-Diacyl-sn-glycerol (didodecanoyl, n-C12:0) + Phosphate | periplasm | - | EC042_1403 | -
Phospholipase A1 (phosphatidate, n-C12:0) (periplasm) | H2O + 1,2-didodecanoyl-sn-glycerol 3-phosphate → 2-dodecanoyl-sn-glycerol 3-phosphate + Dodecanoate (n-C12:0) | periplasm | 3.1.1.32 | EC042_4201 | -
Phospholipase A2 (phosphatidate, n-C12:0) (periplasm) | H2O + 1,2-didodecanoyl-sn-glycerol 3-phosphate → 1-dodecanoyl-sn-glycerol 3-phosphate + Dodecanoate (n-C12:0) + H+ | periplasm | 3.1.1.4 | EC042_4201 | -
Lysophospholipase L1 (2-acylglycerophosphotidate, n-C12:0) (periplasm) | 1-dodecanoyl-sn-glycerol 3-phosphate + H2O → Dodecanoate (n-C12:0) + Glycerol 3-phosphate + H+ | periplasm | 3.1.1.5 | EC042_0544 | -
Phospholipase A1 (phosphatidylglycerol, n-C12:0) (periplasm) | H2O + Phosphatidylglycerol (didodecanoyl, n-C12:0) → 2-Acyl-sn-glycero-3-phosphoglycerol (n-C12:0) + Dodecanoate (n-C12:0) + H+ | periplasm | - | EC042_4201 | -
Phospholipase A2 (phosphatidylglycerol, n-C12:0) (periplasm) | H2O + Phosphatidylglycerol (didodecanoyl, n-C12:0) → 1-Acyl-sn-glycero-3-phosphoglycerol (n-C12:0) + Dodecanoate (n-C12:0) + H+ | periplasm | - | EC042_4201 | -
Lysophospholipase L1 (2-acylglycerophosphoglycerol, n-C12:0) (periplasm) | 1-Acyl-sn-glycero-3-phosphoglycerol (n-C12:0) + H2O → Dodecanoate (n-C12:0) + Glycerophosphoglycerol + H+ | periplasm | - | EC042_0544 | -
Glycerophosphodiester phosphodiesterase (Glycerophosphoglycerol) | Glycerophosphoglycerol + H2O → Glycerol 3-phosphate + Glycerol + H+ | periplasm | 3.1.4.46 | EC042_2482 | -
cardiolipin synthase (periplasmic, n-C14:0) | 2 Phosphatidylglycerol (ditetradecanoyl, n-C14:0) ⇌ cardiolipin (tetratetradecanoyl, n-C14:0) + Glycerol | periplasm | - | EC042_1303 or EC042_0879 | -
cardiolipin hydrolase (periplasm, n-C14:0) | cardiolipin (tetratetradecanoyl, n-C14:0) + H2O → H+ + 1,2-ditetradecanoyl-sn-glycerol 3-phosphate + Phosphatidylglycerol (ditetradecanoyl, n-C14:0) | periplasm | - | - | -
Phosphatidate phosphatase (periplasmic, n-C14:0) | H2O + 1,2-ditetradecanoyl-sn-glycerol 3-phosphate → 1,2-Diacyl-sn-glycerol (ditetradecanoyl, n-C14:0) + Phosphate | periplasm | - | EC042_1403 | -
Phospholipase A1 (phosphatidate, n-C14:0) (periplasm) | H2O + 1,2-ditetradecanoyl-sn-glycerol 3-phosphate → 2-tetradecanoyl-sn-glycerol 3-phosphate + tetradecanoate (n-C14:0) | periplasm | 3.1.1.32 | EC042_4201 | -
Phospholipase A2 (phosphatidate, n-C14:0) (periplasm) | H2O + 1,2-ditetradecanoyl-sn-glycerol 3-phosphate → 1-tetradecanoyl-sn-glycerol 3-phosphate + H+ + tetradecanoate (n-C14:0) | periplasm | 3.1.1.4 | EC042_4201 | -
Lysophospholipase L1 (2-acylglycerophosphotidate, n-C14:0) (periplasm) | 1-tetradecanoyl-sn-glycerol 3-phosphate + H2O → Glycerol 3-phosphate + H+ + tetradecanoate (n-C14:0) | periplasm | 3.1.1.5 | EC042_0544 | -
Phospholipase A1 (phosphatidylglycerol, n-C14:0) (periplasm) | H2O + Phosphatidylglycerol (ditetradecanoyl, n-C14:0) → 2-Acyl-sn-glycero-3-phosphoglycerol (n-C14:0) + H+ + tetradecanoate (n-C14:0) | periplasm | - | EC042_4201 | -
Phospholipase A2 (phosphatidylglycerol, n-C14:0) (periplasm) | H2O + Phosphatidylglycerol (ditetradecanoyl, n-C14:0) → 1-Acyl-sn-glycero-3-phosphoglycerol (n-C14:0) + H+ + tetradecanoate (n-C14:0) | periplasm | - | EC042_4201 | -
Lysophospholipase L1 (2-acylglycerophosphoglycerol, n-C14:0) (periplasm) | 1-Acyl-sn-glycero-3-phosphoglycerol (n-C14:0) + H2O → Glycerophosphoglycerol + H+ + tetradecanoate (n-C14:0) | periplasm | - | EC042_0544 | -
cardiolipin synthase (periplasmic, n-C14:1) | 2 Phosphatidylglycerol (ditetradec-7-enoyl, n-C14:1) ⇌ cardiolipin (tetratetradec-7-enoyl, n-C14:1) + Glycerol | periplasm | - | EC042_0879 or EC042_1303 | -
cardiolipin hydrolase (periplasm, n-C14:1) | cardiolipin (tetratetradec-7-enoyl, n-C14:1) + H2O → H+ + 1,2-ditetradec-7-enoyl-sn-glycerol 3-phosphate + Phosphatidylglycerol (ditetradec-7-enoyl, n-C14:1) | periplasm | - | - | -
Phosphatidate phosphatase (periplasmic, n-C14:1) | H2O + 1,2-ditetradec-7-enoyl-sn-glycerol 3-phosphate → 1,2-Diacyl-sn-glycerol (ditetradec-7-enoyl, n-C14:1) + Phosphate | periplasm | - | EC042_1403 | -
Phospholipase A1 (phosphatidate, n-C14:1) (periplasm) | H2O + 1,2-ditetradec-7-enoyl-sn-glycerol 3-phosphate → 2-tetradec-7-enoyl-sn-glycerol 3-phosphate + tetradecenoate (n-C14:1) | periplasm | 3.1.1.32 | EC042_4201 | -
Phospholipase A2 (phosphatidate, n-C14:1) (periplasm) | H2O + 1,2-ditetradec-7-enoyl-sn-glycerol 3-phosphate → 1-tetradec-7-enoyl-sn-glycerol 3-phosphate + H+ + tetradecenoate (n-C14:1) | periplasm | 3.1.1.4 | EC042_4201 | -
Lysophospholipase L1 (2-acylglycerophosphotidate, n-C14:1) (periplasm) | 1-tetradec-7-enoyl-sn-glycerol 3-phosphate + H2O → Glycerol 3-phosphate + H+ + tetradecenoate (n-C14:1) | periplasm | 3.1.1.5 | EC042_0544 | -
Phospholipase A1 (phosphatidylglycerol, n-C14:1) (periplasm) | H2O + Phosphatidylglycerol (ditetradec-7-enoyl, n-C14:1) → 2-Acyl-sn-glycero-3-phosphoglycerol (n-C14:1) + H+ + tetradecenoate (n-C14:1) | periplasm | - | EC042_4201 | -
Phospholipase A2 (phosphatidylglycerol, n-C14:1) (periplasm) | H2O + Phosphatidylglycerol (ditetradec-7-enoyl, n-C14:1) → 1-Acyl-sn-glycero-3-phosphoglycerol (n-C14:1) + H+ + tetradecenoate (n-C14:1) | periplasm | - | EC042_4201 | -
Lysophospholipase L1 (2-acylglycerophosphoglycerol, n-C14:1) (periplasm) | 1-Acyl-sn-glycero-3-phosphoglycerol (n-C14:1) + H2O → Glycerophosphoglycerol + H+ + tetradecenoate (n-C14:1) | periplasm | - | EC042_0544 | -
cardiolipin synthase (periplasmic, n-C16:0) | 2 Phosphatidylglycerol (dihexadecanoyl, n-C16:0) ⇌ cardiolipin (tetrahexadecanoyl, n-C16:0) + Glycerol | periplasm | - | EC042_0879 or EC042_1303 | -
cardiolipin hydrolase (periplasm, n-C16:0) | cardiolipin (tetrahexadecanoyl, n-C16:0) + H2O → H+ + 1,2-dihexadecanoyl-sn-glycerol 3-phosphate + Phosphatidylglycerol (dihexadecanoyl, n-C16:0) | periplasm | - | - | -
Phosphatidate phosphatase (periplasmic, n-C16:0) | H2O + 1,2-dihexadecanoyl-sn-glycerol 3-phosphate → 1,2-Diacyl-sn-glycerol (dihexadecanoyl, n-C16:0) + Phosphate | periplasm | 3.1.3.4 | EC042_1403 | -
Phospholipase A1 (phosphatidate, n-C16:0) (periplasm) | H2O + 1,2-dihexadecanoyl-sn-glycerol 3-phosphate → 2-hexadecanoyl-sn-glycerol 3-phosphate + Hexadecanoate (n-C16:0) | periplasm | 3.1.1.32 | EC042_4201 | -
Phospholipase A2 (phosphatidate, n-C16:0) (periplasm) | H2O + 1,2-dihexadecanoyl-sn-glycerol 3-phosphate → 1-hexadecanoyl-sn-glycerol 3-phosphate + H+ + Hexadecanoate (n-C16:0) | periplasm | 3.1.1.4 | EC042_4201 | -
Lysophospholipase L1 (2-acylglycerophosphotidate, n-C16:0) (periplasm) | 1-hexadecanoyl-sn-glycerol 3-phosphate + H2O → Glycerol 3-phosphate + H+ + Hexadecanoate (n-C16:0) | periplasm | 3.1.1.5 | EC042_0544 | -
apolipoprotein N-acyltransferase (phosphatidylglycerol, periplasm) | applipoprotein + Phosphatidylglycerol (dihexadecanoyl, n-C16:0) → 2-Acyl-sn-glycero-3-phosphoglycerol (n-C16:0) + lipoprotein | periplasm | - | EC042_0692 and EC042_1844 | -
Phospholipase A1 (phosphatidylglycerol, n-C16:0) (periplasm) | H2O + Phosphatidylglycerol (dihexadecanoyl, n-C16:0) → 2-Acyl-sn-glycero-3-phosphoglycerol (n-C16:0) + H+ + Hexadecanoate (n-C16:0) | periplasm | - | EC042_4201 | -
Phospholipase A2 (phosphatidylglycerol, n-C16:0) (periplasm) | H2O + Phosphatidylglycerol (dihexadecanoyl, n-C16:0) → 1-Acyl-sn-glycero-3-phosphoglycerol (n-C16:0) + H+ + Hexadecanoate (n-C16:0) | periplasm | - | EC042_4201 | -
Lysophospholipase L1 (2-acylglycerophosphoglycerol, n-C16:0) (periplasm) | 1-Acyl-sn-glycero-3-phosphoglycerol (n-C16:0) + H2O → Glycerophosphoglycerol + H+ + Hexadecanoate (n-C16:0) | periplasm | - | EC042_0544 | -
cardiolipin synthase (periplasmic, n-C16:1) | 2 Phosphatidylglycerol (dihexadec-9-enoyl, n-C16:1) ⇌ cardiolipin (tetrahexadec-9-enoyl, n-C16:1) + Glycerol | periplasm | - | EC042_1303 or EC042_0879 | -
cardiolipin hydrolase (periplasm, n-C16:1) | cardiolipin (tetrahexadec-9-enoyl, n-C16:1) + H2O → H+ + 1,2-dihexadec-9-enoyl-sn-glycerol 3-phosphate + Phosphatidylglycerol (dihexadec-9-enoyl, n-C16:1) | periplasm | - | - | -
Phosphatidate phosphatase (periplasmic, n-C16:1) | H2O + 1,2-dihexadec-9-enoyl-sn-glycerol 3-phosphate → 1,2-Diacyl-sn-glycerol (dihexadec-9-enoyl, n-C16:1) + Phosphate | periplasm | - | EC042_1403 | -
Phospholipase A1 (phosphatidate, n-C16:1) (periplasm) | H2O + 1,2-dihexadec-9-enoyl-sn-glycerol 3-phosphate → 2-hexadec-9-enoyl-sn-glycerol 3-phosphate + Hexadecenoate (n-C16:1) | periplasm | - | EC042_4201 | -
Phospholipase A2 (phosphatidate, n-C16:1) (periplasm) | H2O + 1,2-dihexadec-9-enoyl-sn-glycerol 3-phosphate → 1-hexadec-9-enoyl-sn-glycerol 3-phosphate + H+ + Hexadecenoate (n-C16:1) | periplasm | - | EC042_4201 | -
Lysophospholipase L1 (2-acylglycerophosphotidate, n-C16:1) (periplasm) | 1-hexadec-9-enoyl-sn-glycerol 3-phosphate + H2O → Glycerol 3-phosphate + H+ + Hexadecenoate (n-C16:1) | periplasm | - | EC042_0544 | -
Phospholipase A1 (phosphatidylglycerol, n-C16:1) (periplasm) | H2O + Phosphatidylglycerol (dihexadec-9-enoyl, n-C16:1) → 2-Acyl-sn-glycero-3-phosphoglycerol (n-C16:1) + H+ + Hexadecenoate (n-C16:1) | periplasm | - | EC042_4201 | -
Phospholipase A2 (phosphatidylglycerol, n-C16:1) (periplasm) | H2O + Phosphatidylglycerol (dihexadec-9-enoyl, n-C16:1) → 1-Acyl-sn-glycero-3-phosphoglycerol (n-C16:1) + H+ + Hexadecenoate (n-C16:1) | periplasm | - | EC042_4201 | -
Lysophospholipase L1 (2-acylglycerophosphoglycerol, n-C16:1) (periplasm) | 1-Acyl-sn-glycero-3-phosphoglycerol (n-C16:1) + H2O → Glycerophosphoglycerol + H+ + Hexadecenoate (n-C16:1) | periplasm | - | EC042_0544 | -
cardiolipin synthase (periplasmic, n-C18:0) | 2 Phosphatidylglycerol (dioctadecanoyl, n-C18:0) ⇌ cardiolipin (tetraoctadecanoyl, n-C18:0) + Glycerol | periplasm | - | EC042_0879 or EC042_1303 | -
cardiolipin hydrolase (periplasm, n-C18:0) | cardiolipin (tetraoctadecanoyl, n-C18:0) + H2O → H+ + 1,2-dioctadecanoyl-sn-glycerol 3-phosphate + Phosphatidylglycerol (dioctadecanoyl, n-C18:0) | periplasm | - | - | -
Phosphatidate phosphatase (periplasmic, n-C18:0) | H2O + 1,2-dioctadecanoyl-sn-glycerol 3-phosphate → 1,2-Diacyl-sn-glycerol (dioctadecanoyl, n-C18:0) + Phosphate | periplasm | - | EC042_1403 | -
Phospholipase A1 (phosphatidate, n-C18:0) (periplasm) | H2O + 1,2-dioctadecanoyl-sn-glycerol 3-phosphate → 2-octadecanoyl-sn-glycerol 3-phosphate + octadecanoate (n-C18:0) | periplasm | 3.1.1.32 | EC042_4201 | -
Phospholipase A2 (phosphatidate, n-C18:0) (periplasm) | H2O + 1,2-dioctadecanoyl-sn-glycerol 3-phosphate → 1-octadecanoyl-sn-glycerol 3-phosphate + H+ + octadecanoate (n-C18:0) | periplasm | 3.1.1.4 | EC042_4201 | -
Lysophospholipase L1 (2-acylglycerophosphotidate, n-C18:0) (periplasm) | 1-octadecanoyl-sn-glycerol 3-phosphate + H2O → Glycerol 3-phosphate + H+ + octadecanoate (n-C18:0) | periplasm | 3.1.1.5 | EC042_0544 | -
Phospholipase A1 (phosphatidylglycerol, n-C18:0) (periplasm) | H2O + Phosphatidylglycerol (dioctadecanoyl, n-C18:0) → 2-Acyl-sn-glycero-3-phosphoglycerol (n-C18:0) + H+ + octadecanoate (n-C18:0) | periplasm | - | EC042_4201 | -
Phospholipase A2 (phosphatidylglycerol, n-C18:0) (periplasm) | H2O + Phosphatidylglycerol (dioctadecanoyl, n-C18:0) → 1-Acyl-sn-glycero-3-phosphoglycerol (n-C18:0) + H+ + octadecanoate (n-C18:0) | periplasm | - | EC042_4201 | -
Lysophospholipase L1 (2-acylglycerophosphoglycerol, n-C18:0) (periplasm) | 1-Acyl-sn-glycero-3-phosphoglycerol (n-C18:0) + H2O → Glycerophosphoglycerol + H+ + octadecanoate (n-C18:0) | periplasm | - | EC042_0544 | -
cardiolipin synthase (periplasmic, n-C18:1) | 2 Phosphatidylglycerol (dioctadec-11-enoyl, n-C18:1) ⇌ cardiolipin (tetraoctadec-11-enoyl, n-C18:1) + Glycerol | periplasm | - | EC042_0879 or EC042_1303 | -
cardiolipin hydrolase (periplasm, n-C18:1) | cardiolipin (tetraoctadec-11-enoyl, n-C18:1) + H2O → H+ + 1,2-dioctadec-11-enoyl-sn-glycerol 3-phosphate + Phosphatidylglycerol (dioctadec-11-enoyl, n-C18:1) | periplasm | - | - | -
Phosphatidate phosphatase (periplasmic, n-C18:1) | H2O + 1,2-dioctadec-11-enoyl-sn-glycerol 3-phosphate → 1,2-Diacyl-sn-glycerol (dioctadec-11-enoyl, n-C18:1) + Phosphate | periplasm | - | EC042_1403 | -
Phospholipase A1 (phosphatidate, n-C18:1) (periplasm) | H2O + 1,2-dioctadec-11-enoyl-sn-glycerol 3-phosphate → 2-octadec-11-enoyl-sn-glycerol 3-phosphate + octadecenoate (n-C18:1) | periplasm | - | EC042_4201 | -
Phospholipase A2 (phosphatidate, n-C18:1) (periplasm) | H2O + 1,2-dioctadec-11-enoyl-sn-glycerol 3-phosphate → 1-octadec-11-enoyl-sn-glycerol 3-phosphate + H+ + octadecenoate (n-C18:1) | periplasm | - | EC042_4201 | -
Lysophospholipase L1 (2-acylglycerophosphotidate, n-C18:1) (periplasm) | 1-octadec-11-enoyl-sn-glycerol 3-phosphate + H2O → Glycerol 3-phosphate + H+ + octadecenoate (n-C18:1) | periplasm | - | EC042_0544 | -
Phospholipase A1 (phosphatidylglycerol, n-C18:1) (periplasm) | H2O + Phosphatidylglycerol (dioctadec-11-enoyl, n-C18:1) → 2-Acyl-sn-glycero-3-phosphoglycerol (n-C18:1) + H+ + octadecenoate (n-C18:1) | periplasm | - | EC042_4201 | -
Phospholipase A2 (phosphatidylglycerol, n-C18:1) (periplasm) | H2O + Phosphatidylglycerol (dioctadec-11-enoyl, n-C18:1) → 1-Acyl-sn-glycero-3-phosphoglycerol (n-C18:1) + H+ + octadecenoate (n-C18:1) | periplasm | - | EC042_4201 | -
Lysophospholipase L1 (2-acylglycerophosphoglycerol, n-C18:1) (periplasm) | 1-Acyl-sn-glycero-3-phosphoglycerol (n-C18:1) + H2O → Glycerophosphoglycerol + H+ + octadecenoate (n-C18:1) | periplasm | - | EC042_0544 | -
phosphatidylglycerol phosphate phosphatase (periplasm, n-C14:0) | H2O + Phosphatidylglycerophosphate (ditetradecanoyl, n-C14:0) → Phosphatidylglycerol (ditetradecanoyl, n-C14:0) + Phosphate | periplasm | - | EC042_0453 or EC042_1403 | -
phosphatidylglycerol phosphate phosphatase (periplasm, n-C14:1) | H2O + Phosphatidylglycerophosphate (ditetradec-7-enoyl, n-C14:1) → Phosphatidylglycerol (ditetradec-7-enoyl, n-C14:1) + Phosphate | periplasm | - | EC042_0453 or EC042_1403 | -
phosphatidylglycerol phosphate phosphatase (periplasm, n-C16:0) | H2O + Phosphatidylglycerophosphate (dihexadecanoyl, n-C16:0) → Phosphatidylglycerol (dihexadecanoyl, n-C16:0) + Phosphate | periplasm | 3.1.3.27 | EC042_0453 or EC042_1403 | -
phosphatidylglycerol phosphate phosphatase (periplasm, n-C16:1) | H2O + Phosphatidylglycerophosphate (dihexadec-9-enoyl, n-C16:1) → Phosphatidylglycerol (dihexadec-9-enoyl, n-C16:1) + Phosphate | periplasm | 3.1.3.27 | EC042_0453 or EC042_1403 | -
phosphatidylglycerol phosphate phosphatase (periplasm, n-C18:0) | H2O + Phosphatidylglycerophosphate (dioctadecanoyl, n-C18:0) → Phosphatidylglycerol (dioctadecanoyl, n-C18:0) + Phosphate | periplasm | 3.1.3.27 | EC042_0453 or EC042_1403 | -
phosphatidylglycerol phosphate phosphatase (periplasm, n-C18:1) | H2O + Phosphatidylglycerophosphate (dioctadec-11-enoyl, n-C18:1) → Phosphatidylglycerol (dioctadec-11-enoyl, n-C18:1) + Phosphate | periplasm | 3.1.3.27 | EC042_0453 or EC042_1403 | -
Phospholipase A1 (phosphatidylethanolamine, n-C12:0) (periplasm) | H2O + phosphatidylethanolamine (didodecanoyl, n-C12:0) → 2-Acyl-sn-glycero-3-phosphoethanolamine (n-C12:0) + Dodecanoate (n-C12:0) + H+ | periplasm | - | EC042_4201 | -
Phospholipase A1 (phosphatidylethanolamine, n-C14:0) (periplasm) | H2O + phosphatidylethanolamine (ditetradecanoyl, n-C14:0) → 2-Acyl-sn-glycero-3-phosphoethanolamine (n-C14:0) + H+ + tetradecanoate (n-C14:0) | periplasm | - | EC042_4201 | -
Phospholipase A1 (phosphatidylethanolamine, n-C14:1) (periplasm) | H2O + phosphatidylethanolamine (ditetradec-7-enoyl, n-C14:1) → 2-Acyl-sn-glycero-3-phosphoethanolamine (n-C14:1) + H+ + tetradecenoate (n-C14:1) | periplasm | - | EC042_4201 | -
Phospholipase A1 (phosphatidylethanolamine, n-C16:0) (periplasm) | H2O + phosphatidylethanolamine (dihexadecanoyl, n-C16:0) → 2-Acyl-sn-glycero-3-phosphoethanolamine (n-C16:0) + H+ + Hexadecanoate (n-C16:0) | periplasm | 3.1.1.32 | EC042_4201 | -
Phospholipase A1 (phosphatidylethanolamine, n-C16:1) (periplasm) | H2O + phosphatidylethanolamine (dihexadec-9enoyl, n-C16:1) → 2-Acyl-sn-glycero-3-phosphoethanolamine (n-C16:1) + H+ + Hexadecenoate (n-C16:1) | periplasm | - | EC042_4201 | -
Phospholipase A1 (phosphatidylethanolamine, n-C18:0) (periplasm) | H2O + phosphatidylethanolamine (dioctadecanoyl, n-C18:0) → 2-Acyl-sn-glycero-3-phosphoethanolamine (n-C18:0) + H+ + octadecanoate (n-C18:0) | periplasm | 3.1.1.32 | EC042_4201 | -
Phospholipase A1 (phosphatidylethanolamine, n-C18:1) (periplasm) | H2O + phosphatidylethanolamine (dioctadec-11-enoyl, n-C18:1) → 2-Acyl-sn-glycero-3-phosphoethanolamine (n-C18:1) + H+ + octadecenoate (n-C18:1) | periplasm | - | EC042_4201 | -
Phospholipase A2 (phosphatidylethanolamine, n-C12:0) (periplasm) | H2O + phosphatidylethanolamine (didodecanoyl, n-C12:0) → 1-Acyl-sn-glycero-3-phosphoethanolamine (n-C12:0) + Dodecanoate (n-C12:0) + H+ | periplasm | - | EC042_4201 | -
Lysophospholipase L1 (2-acylglycerophosphoethanolamine, n-C12:0) (periplasm) | 1-Acyl-sn-glycero-3-phosphoethanolamine (n-C12:0) + H2O → Dodecanoate (n-C12:0) + sn-Glycero-3-phosphoethanolamine + H+ | periplasm | - | EC042_0544 | -
Glycerophosphodiester phosphodiesterase (Glycerophosphoethanolamine) | sn-Glycero-3-phosphoethanolamine + H2O → Ethanolamine + Glycerol 3-phosphate + H+ | periplasm | 3.1.4.2, 3.1.4.46 | EC042_2482 | -
Phospholipase A2 (phosphatidylethanolamine, n-C14:0) (periplasm) | H2O + phosphatidylethanolamine (ditetradecanoyl, n-C14:0) → 1-Acyl-sn-glycero-3-phosphoethanolamine (n-C14:0) + H+ + tetradecanoate (n-C14:0) | periplasm | - | EC042_4201 | -
Lysophospholipase L1 (2-acylglycerophosphoethanolamine, n-C14:0) (periplasm) | 1-Acyl-sn-glycero-3-phosphoethanolamine (n-C14:0) + H2O → sn-Glycero-3-phosphoethanolamine + H+ + tetradecanoate (n-C14:0) | periplasm | - | EC042_0544 | -
Phospholipase A2 (phosphatidylethanolamine, n-C14:1) (periplasm) | H2O + phosphatidylethanolamine (ditetradec-7-enoyl, n-C14:1) → 1-Acyl-sn-glycero-3-phosphoethanolamine (n-C14:1) + H+ + tetradecenoate (n-C14:1) | periplasm | - | EC042_4201 | -
Lysophospholipase L1 (2-acylglycerophosphoethanolamine, n-C14:1) (periplasm) | 1-Acyl-sn-glycero-3-phosphoethanolamine (n-C14:1) + H2O → sn-Glycero-3-phosphoethanolamine + H+ + tetradecenoate (n-C14:1) | periplasm | - | EC042_0544 | -
Phospholipase A2 (phosphatidylethanolamine, n-C16:0) (periplasm) | H2O + phosphatidylethanolamine (dihexadecanoyl, n-C16:0) → 1-Acyl-sn-glycero-3-phosphoethanolamine (n-C16:0) + H+ + Hexadecanoate (n-C16:0) | periplasm | - | EC042_4201 | -
Lysophospholipase L1 (2-acylglycerophosphoethanolamine, n-C16:0) (periplasm) | 1-Acyl-sn-glycero-3-phosphoethanolamine (n-C16:0) + H2O → sn-Glycero-3-phosphoethanolamine + H+ + Hexadecanoate (n-C16:0) | periplasm | - | EC042_0544 | -
Phospholipase A2 (phosphatidylethanolamine, n-C16:1) (periplasm) | H2O + phosphatidylethanolamine (dihexadec-9enoyl, n-C16:1) → 1-Acyl-sn-glycero-3-phosphoethanolamine (n-C16:1) + H+ + Hexadecenoate (n-C16:1) | periplasm | - | EC042_4201 | -
Lysophospholipase L1 (2-acylglycerophosphoethanolamine, n-C16:1) (periplasm) | 1-Acyl-sn-glycero-3-phosphoethanolamine (n-C16:1) + H2O → sn-Glycero-3-phosphoethanolamine + H+ + Hexadecenoate (n-C16:1) | periplasm | - | EC042_0544 | -
Phospholipase A2 (phosphatidylethanolamine, n-C18:0) (periplasm) | H2O + phosphatidylethanolamine (dioctadecanoyl, n-C18:0) → 1-Acyl-sn-glycero-3-phosphoethanolamine (n-C18:0) + H+ + octadecanoate (n-C18:0) | periplasm | - | EC042_4201 | -
Lysophospholipase L1 (2-acylglycerophosphoethanolamine, n-C18:0) (periplasm) | 1-Acyl-sn-glycero-3-phosphoethanolamine (n-C18:0) + H2O → sn-Glycero-3-phosphoethanolamine + H+ + octadecanoate (n-C18:0) | periplasm | - | EC042_0544 | -
Phospholipase A2 (phosphatidylethanolamine, n-C18:1) (periplasm) | H2O + phosphatidylethanolamine (dioctadec-11-enoyl, n-C18:1) → 1-Acyl-sn-glycero-3-phosphoethanolamine (n-C18:1) + H+ + octadecenoate (n-C18:1) | periplasm | - | EC042_4201 | -
Lysophospholipase L1 (2-acylglycerophosphoethanolamine, n-C18:1) (periplasm) | 1-Acyl-sn-glycero-3-phosphoethanolamine (n-C18:1) + H2O → sn-Glycero-3-phosphoethanolamine + H+ + octadecenoate (n-C18:1) | periplasm | - | EC042_0544 | -